Toluene degradation in an organism or community that the file does not name
Subsystem of tarmodel019D (hongzhonglu/AlphaGEM), a genome-scale metabolic model of an organism or community that the file does not name. It holds 5 reactions and 4 genes.
The model file names no subsystems; reactions are grouped by the subsystem or pathway that their identifiers have in BiGG, VMH, KEGG or MetaCyc, so a group may be only a fragment of its pathway.

- 4-sulfobenzylalcohol + Nicotinamide adenine dinucleotide ⇌ 4-sulfobenzaldehyde + H+ + Nicotinamide adenine dinucleotide - reduced in the cytosol. 4-sulfobenzyl alcohol dehydrogenase (EC 1.1.1.257), encoded by 3_2255.
- 4-sulfobenzaldehyde + H2O + Nicotinamide adenine dinucleotide ⇌ 4-sulfobenzoate + 2 H+ + Nicotinamide adenine dinucleotide - reduced in the cytosol. 4-sulfobenzaldehyde dehydrogenase (EC 1.2.1.62), encoded by 1_17 or 1_17.
- H2O + (E)-2-benzylidenesuccinyl-CoA → 2-carboxymethyl-3-hydroxyphenylpropanoyl-CoA in the cytosol. phenylitaconyl-CoA hydratase (EC 4.2.1.17), encoded by 3_1370 or 3_1370.
- H+ + Nicotinamide adenine dinucleotide - reduced + O2 + toluene → Nicotinamide adenine dinucleotide + toluene-cis-1,2-dihydrodiol in the cytosol. Toluene dioxygenase (EC 1.14.12.11), no gene assigned.
- 4-hydroxybenzaldehyde + H2O + Nicotinamide adenine dinucleotide phosphate → 4-hydroxybenzoate + 2 H+ + Nicotinamide adenine dinucleotide phosphate - reduced in the cytosol. 4-hydroxybenzaldehyde dehydrogenase;NADP+-4-hydroxybenzaldehyde dehydrogenase;NADP+-benzaldehyde dehydrogenase (EC 1.2.1.96), encoded by 2_1715.